all_models_refined (auz107/DS_Lab): Transport, nucleus
Organism: Chlamydomonas reinhardtii
15 reactions and 2 genes.

reaction | equation | compartment | EC | gene rule | PMID
2DHPtn: 2-Dehydropantoate transport, nucleus | 2-Dehydropantoate [cytosol] ⇌ 2-Dehydropantoate [nucleus] | several | - | - | -
AHCYStn: S-Adenosylhomocysteine transport, nucleus | S-Adenosyl-L-homocysteine [cytosol] ⇌ S-Adenosyl-L-homocysteine [nucleus] | several | - | - | -
AMETtn: S-Adenosyl-L-methionine transport, nucleus | S-Adenosyl-L-methionine [cytosol] ⇌ S-Adenosyl-L-methionine [nucleus] | several | - | - | -
AMPtn: AMP transport, nucleus | AMP [cytosol] ⇌ AMP [nucleus] | several | - | - | -
APStn: adenosine 5'-phosphosulfate transport, nucleus | Adenosine 5'-phosphosulfate [cytosol] ⇌ Adenosine 5'-phosphosulfate [nucleus] | several | - | - | -
GMPtn: GMP transport, nucleus | GMP [cytosol] ⇌ GMP [nucleus] + H+ [nucleus] | several | - | - | -
H2O2tn: hydrogen peroxide transport via diffusion, nucleus | Hydrogen peroxide [cytosol] ⇌ Hydrogen peroxide [nucleus] | several | - | - | -
H2Otn: water transport via diffusion, nucleus | H2O [cytosol] ⇌ H2O [nucleus] | several | - | - | -
NADtn: NAD transport, nucleus | Nicotinamide adenine dinucleotide [nucleus] → Nicotinamide adenine dinucleotide [cytosol] | several | - | - | -
NH4tn: Ammonium transporter, nucleus | Ammonium [cytosol] ⇌ Ammonium [nucleus] | several | - | - | -
O2tnr: O2 transport (diffusion), nucleus | O2 [cytosol] ⇌ O2 [nucleus] | several | - | - | -
PItn: phosphate transport, nuclear | Phosphate [cytosol] ⇌ Phosphate [nucleus] | several | - | CRv4_Au5.s3.g10596.t1 | -
SO4tn: sulfate transport, nucleus | Sulfate [cytosol] ⇌ Sulfate [nucleus] | several | - | - | -
UDPGtni: UDP-glucose ABC transporter, nuclear | ATP [cytosol] + H2O [cytosol] + UDP-glucose [cytosol] → ADP [cytosol] + H+ [cytosol] + Phosphate [cytosol] + UDP-glucose [nucleus] | several | - | CRv4_Au5.s16.g6512.t1 | -
UDPtn: udp intracellular transport, nucleus | UDP [cytosol] ⇌ UDP [nucleus] | several | - | - | -